Triacylglycerol Degradation TG(20:1(11Z)/22:1(13Z)/18:0) (SMP0013750, PW014614)

Organism: Arabidopsis thaliana
Category: Metabolite Pathway / Metabolic

Summary:
In higher plants, the primary seed storage reserve is triacylglycerol rather than carbohydrates. Thus, triacylglycerol degradation is an important pathway from which plants obtain energy for growth. First, triacylglycerol lipase, an enzyme localized to the oil body (storage vacuole) membrane, catalyzes the conversion of a triglyceride into a 1,2-diglyceride. Second, the predicted enzyme diglyceride lipase (coloured orange in the image) is theorized to catalyze the conversion of a 1,2-diglyceride iinto a 2-acylglycerol. Third, a 2-acylglycerol is spontaneously converted into a 1-monoglyceride. Fourth, acylhydrolase catalyzes the conversion of a 1-monoglyceride into glycerol. Fifth, glycerol kinase catalyzes the conversion of glycerol into glycerol 3-phosphate. Sixth, glycerol-3-phosphate dehydrogenase (coloured dark green in the image), localized to the mitochondrial inner membrane, catalyzes the conversion of glycerol 3-phosphate into glycerone phosphate.

Reactions and transport:
1. Water + TG(20:1(11Z)/22:1(13Z)/18:0) => Stearic acid + Hydrogen Ion + DG(20:1(11Z)/22:1(13Z)/0:0); catalyst: triacylglycerol lipase (SDP1); EC 3.1.1.3
2. Water + DG(20:1(11Z)/22:1(13Z)/0:0) => MG(0:0/22:1(13Z)/0:0) + Hydrogen Ion + 11Z-Eicosenoic acid; catalyst: diglyceride lipase (?); EC 3.1.1.34/3.1.1.79
3. MG(0:0/22:1(13Z)/0:0) => MG(22:1(13Z)/0:0/0:0); spontaneous
4. Water + MG(22:1(13Z)/0:0/0:0) => Glycerol + Hydrogen Ion + Erucic acid; catalyst: acylhydrolase (DSEL); EC 3.1.1.23
5. Glycerol + Adenosine triphosphate <=> Adenosine diphosphate + Hydrogen Ion + Glycerol 3-phosphate; catalyst: glycerol kinase (NHO1); EC 2.7.1.30
6. Transport: Glycerol 3-phosphate [Cytosol] => Glycerol 3-phosphate [Mitochondrial Inner Membrane]; transporter: glycerol 3-phosphate transporter (?)
7. Glycerol 3-phosphate + an electron-transfer quinone => Glycerone phosphate + electron-transfer quinol; catalyst: glycerol-3-phosphate dehydrogenase (SDP6); EC 1.1.5.3

Linked pathways:
diacylglycerol and triacylglycerol biosynthesis via TG(20:1(11Z)/22:1(13Z)/18:0)

Proteins:
glycerol kinase (NHO1, Q9M8L4); acylhydrolase (DSEL, O49523); glycerol 3-phosphate transporter (?, Z0Z000); glycerol-3-phosphate dehydrogenase (SDP6, Q9SS48); diglyceride lipase (?, Z0Z000); triacylglycerol lipase (SDP1, Q9LZA6)

Metabolites:
11Z-Eicosenoic acid; Adenosine diphosphate; Adenosine triphosphate; DG(20:1(11Z)/22:1(13Z)/0:0); Erucic acid; Glycerol; Glycerol 3-phosphate; Glycerone phosphate; Hydrogen Ion; MG(0:0/22:1(13Z)/0:0); MG(22:1(13Z)/0:0/0:0); Stearic acid; TG(20:1(11Z)/22:1(13Z)/18:0); Water; an electron-transfer quinone; electron-transfer quinol

References:
PMID 22303259, PMID 21477884, PMID 14756771, PMID 12586344, PMID 11130712, PMID 27862469, PMID 11130713